A KEGG organism pathway
Organism: Centruroides sculpturatus (bark scorpion) (Eukaryotes > Animals > other Arthropods > Chelicerates) (part 9 of 10)
Derived from the reference map by orthology, which does not show that the pathway is active here.

Further reactions
Glutathione <=> Cys-Gly. Glutathione + H2O <=> Cys-Gly + L-Glutamate (R00494, EC 3.4.19.13). Catalysed by gamma-glutamyltranspeptidase / glutathione hydrolase: 111635031; gamma-glutamyltranspeptidase / glutathione hydrolase / leukotriene-C4 hydrolase: 111620813, 111620830, 111620831, 111620832, 111622326, 111626479, 111639837.
Cys-Gly <=> Glycine + L-Cysteine. Cys-Gly + H2O <=> L-Cysteine + Glycine (R00899, EC 3.4.11.1, 3.4.11.2). Catalysed by aminopeptidase N: 111612433, 111612436, 111612437, 111619789, 111621435, 111623821, 111625534, 111625537, 111625541, 111630850; cytosol aminopeptidase: 111632884.
Glutathione <=> (5-L-Glutamyl)-L-amino acid. Glutathione + L-Amino acid <=> Cys-Gly + (5-L-Glutamyl)-L-amino acid (R01262, EC 2.3.2.2). Catalysed by gamma-glutamyltranspeptidase / glutathione hydrolase: 111635031; gamma-glutamyltranspeptidase / glutathione hydrolase / leukotriene-C4 hydrolase: 111620813, 111620830, 111620831, 111620832, 111622326, 111626479, 111639837.
(5-L-Glutamyl)-L-amino acid <=> 5-Oxoproline. (5-L-Glutamyl)-L-amino acid <=> 5-Oxoproline + L-Amino acid (R03749, EC 4.3.2.9). Catalysed by gamma-glutamylcyclotransferase: 111625598.
Glutathione <=> R-S-Glutathione. RX + Glutathione <=> Halide + R-S-Glutathione (R03522, EC 2.5.1.18). Catalysed by glutathione S-transferase: 111613906, 111613909, 111617892, 111617895, 111622901, 111624694, 111627962, 111633978, 111634163, 111635907, 111636547, 111639733, 111639980, 111641830; prostaglandin-H2 D-isomerase / glutathione transferase: 111638117; glutathione S-transferase kappa 1: 111633405, 111633407.
R-S-Glutathione <=> R-S-Cysteinylglycine. R-S-Glutathione + H2O <=> R-S-Cysteinylglycine + L-Glutamate (R03916, EC 2.3.2.2). Catalysed by gamma-glutamyltranspeptidase / glutathione hydrolase: 111635031; gamma-glutamyltranspeptidase / glutathione hydrolase / leukotriene-C4 hydrolase: 111620813, 111620830, 111620831, 111620832, 111622326, 111626479, 111639837.
R-S-Cysteinylglycine <=> S-Substituted L-cysteine. R-S-Cysteinylglycine + H2O <=> S-Substituted L-cysteine + Glycine (R04951, EC 3.4.11.1, 3.4.11.2). Catalysed by aminopeptidase N: 111612433, 111612436, 111612437, 111619789, 111621435, 111623821, 111625534, 111625537, 111625541, 111630850; cytosol aminopeptidase: 111632884.
Glutathione disulfide <=> Glutathione. 2 Glutathione + NADP+ <=> Glutathione disulfide + NADPH + H+ (R00115, EC 1.8.1.7). Catalysed by glutathione reductase (NADPH): 111635858.
Glutathione <=> 5-Oxoproline + Cys-Gly. Glutathione <=> Cys-Gly + 5-Oxoproline (R11861, EC 4.3.2.7). Catalysed by glutathione-specific gamma-glutamylcyclotransferase: 111612536, 111615191.
Glutathione disulfide <=> Glutathione. Hydrogen peroxide + 2 Glutathione <=> Glutathione disulfide + 2 H2O (R00274, EC 1.11.1.9). Catalysed by glutathione peroxidase: 111617435, 111620975, 111631105, 111632447, 111633089.
Glutathione disulfide <=> Glutathione. Lipid hydroperoxide + 2 Glutathione <=> Lipid + Glutathione disulfide + 2 H2O (R03167, EC 1.11.1.12). Catalysed by phospholipid-hydroperoxide glutathione peroxidase: Gtpx (111620010), 111620011, 111620045.
Glutathione disulfide <=> Glutathione. 2 Glutathione + ROOH <=> Glutathione disulfide + H2O + ROH (R12578, EC 1.11.1.27). Catalysed by peroxiredoxin 6: 111623847, 111633820, 111634122, 111634130.
Lc4Cer <=> IV2Fuc-Lc4Cer. GDP-L-fucose + Lc4Cer <=> GDP + IV2Fuc-Lc4Cer (R06156, EC 2.4.1.69). Catalysed by galactoside 2-L-fucosyltransferase 1/2: 111616725, 111635294, 111635298, 111635299, 111635300, 111639905, 111639907.
(Gal)3 (Glc)1 (GlcNAc)1 (Cer)1 <=> Type IB glycolipid. GDP-L-fucose + G00038 <=> GDP + Type IB glycolipid (R06170, EC 2.4.1.69). Catalysed by galactoside 2-L-fucosyltransferase 1/2: 111616725, 111635294, 111635298, 111635299, 111635300, 111639905, 111639907.
IV3Gala-nLc4-Cer <=> Type II B antigen. GDP-L-fucose + IV3Gala-nLc4-Cer <=> GDP + Type II B antigen (R06027, EC 2.4.1.-). Catalysed by galactoside 2-L-fucosyltransferase 1/2: 111616725, 111635294, 111635298, 111635299, 111635300, 111639905, 111639907.
Paragloboside <=> IV2Fuc-nLc4Cer. GDP-L-fucose + Paragloboside <=> GDP + IV2Fuc-nLc4Cer (R06024, EC 2.4.1.69). Catalysed by galactoside 2-L-fucosyltransferase 1/2: 111616725, 111635294, 111635298, 111635299, 111635300, 111639905, 111639907.
Paragloboside <=> IV4Gala-nLc4-Cer. UDP-D-galactose + Paragloboside <=> UDP + IV4Gala-nLc4-Cer (R11375, EC 2.4.1.228). Catalysed by lactosylceramide 4-alpha-galactosyltransferase: 111619600, 111624323, 111633299, 111633300, 111633301, 111634269, 111637798, 111637802, 111637805, 111637815, 111641513.
Dolichyl diphosphate <=> Dolichyl phosphate. Dolichyl diphosphate + H2O <=> Dolichyl phosphate + Orthophosphate (R01004, EC 3.6.1.43). Catalysed by dolichyldiphosphatase: 111621787.
Peptide <=> L-Proline. Peptide + H2O <=> L-Proline + Peptide (R00135, EC 3.4.11.5). Catalysed by cytosol aminopeptidase: 111632884.
Pyridoxal <=> Pyridoxal phosphate. Pyridoxal phosphate + H2O <=> Pyridoxal + Orthophosphate (R00173, EC 3.1.3.74). Catalysed by pyridoxal phosphate phosphatase PHOSPHO2: 111613261.
P1,P3-Bis(5'-adenosyl) triphosphate <=> ADP. P1,P3-Bis(5'-adenosyl) triphosphate + H2O <=> ADP + AMP (R00187, EC 3.6.1.29). Catalysed by ectonucleotide pyrophosphatase/phosphodiesterase family member 4: 111626911.
4-Hydroxy-2-oxoglutarate <=> Glyoxylate. 4-Hydroxy-2-oxoglutarate <=> Pyruvate + Glyoxylate (R00470, EC 4.1.3.16). Catalysed by 4-hydroxy-2-oxoglutarate aldolase: 111618478.
L-Asparagine <=> L-Aspartate. L-Asparagine + H2O <=> L-Aspartate + Ammonia (R00485, EC 3.5.1.1). Catalysed by L-asparaginase / beta-aspartyl-peptidase: 111632735.
IDP <=> IMP. IDP + H2O <=> IMP + Orthophosphate (R00961, EC 3.6.1.6, 3.6.1.64). Catalysed by ectonucleoside triphosphate diphosphohydrolase 5/6: 111623391; soluble calcium-activated nucleotidase 1: 111631433; ectonucleoside triphosphate diphosphohydrolase 4: 111620477; U8 snoRNA-decapping enzyme: 111626039, 111626044.
ITP <=> IMP. ITP + H2O <=> IMP + Diphosphate (R00720, EC 3.6.1.66). Catalysed by XTP/dITP diphosphohydrolase: 111617751.
ITP <=> IDP. ATP + IDP <=> ADP + ITP (R00722, EC 2.7.4.6). Catalysed by nucleoside-diphosphate kinase: awd, 111621711, nmdyn-D7.
Ethanol <=> Acetaldehyde. Ethanol + NADP+ <=> Acetaldehyde + NADPH + H+ (R00746, EC 1.1.1.2). Catalysed by alcohol dehydrogenase (NADP+): 111634554.
Ethanol <=> Acetaldehyde. Ethanol + NAD+ <=> Acetaldehyde + NADH + H+ (R00754, EC 1.1.1.1). Catalysed by S-(hydroxymethyl)glutathione dehydrogenase / alcohol dehydrogenase: Fdh, 111635535, 111638410, Ufm1.
D-Sorbitol <=> D-Fructose. D-Sorbitol + NAD+ <=> D-Fructose + NADH + H+ (R00875, EC 1.1.1.14). Catalysed by L-iditol 2-dehydrogenase: 111612846, 111612850, 111616764.
P1,P4-Bis(5'-uridyl) tetraphosphate <=> UTP. P1,P4-Bis(5'-uridyl) tetraphosphate + H2O <=> UTP + UMP (R00969, EC 3.6.1.17). Catalysed by bis(5'-nucleosidyl)-tetraphosphatase: 111616147, 111622491.
Dolichyl phosphate D-mannose <=> GDP-mannose + Dolichyl phosphate. GDP-mannose + Dolichyl phosphate <=> GDP + Dolichyl phosphate D-mannose (R01009, EC 2.4.1.83). Catalysed by dolichol-phosphate mannosyltransferase: Dpm1 (111631855); dolichol-phosphate mannosyltransferase subunit 3: Dpm3 (111620281).
D-Ribose <=> D-Ribose 5-phosphate. ATP + D-Ribose <=> ADP + D-Ribose 5-phosphate (R01051, EC 2.7.1.15). Catalysed by ribokinase: 111624489, 111624500.
ADP-ribose <=> D-Ribose 5-phosphate. ADP-ribose + H2O <=> AMP + D-Ribose 5-phosphate (R01054, EC 3.6.1.13, 3.6.1.53). Catalysed by manganese-dependent ADP-ribose/CDP-alcohol diphosphatase: 111636117; ADP-ribose diphosphatase / 8-oxo-dGDP phosphatase / ADP-D-ribose pyrophosphorylase: 111621324; ADP-ribose diphosphatase: 111642350.
Histamine <=> L-Histidine. L-Histidine <=> Histamine + CO2 (R01167, EC 4.1.1.22). Catalysed by histidine decarboxylase: Hdc (111626285).
P1,P4-Bis(5'-guanosyl) tetraphosphate <=> GTP. P1,P4-Bis(5'-guanosyl) tetraphosphate + H2O <=> GTP + GMP (R01232, EC 3.6.1.17). Catalysed by bis(5'-nucleosidyl)-tetraphosphatase: 111616147, 111622491.
2-Oxosuccinamate <=> Oxaloacetate. 2-Oxosuccinamate + H2O <=> Oxaloacetate + Ammonia (R00348, EC 3.5.1.3). Catalysed by omega-amidase: 111617337, 111642483.
Acyl-[acyl-carrier protein] <=> trans-2,3-Dehydroacyl-[acyl-carrier protein]. Acyl-[acyl-carrier protein] + NADP+ <=> trans-2,3-Dehydroacyl-[acyl-carrier protein] + NADPH + H+ (R01404, EC 1.3.1.-). Catalysed by fatty acid synthase, animal type: FASN1; mitochondrial enoyl-[acyl-carrier protein] reductase / trans-2-enoyl-CoA reductase: 111640018.
D-Xylose <=> D-Xylonolactone. D-Xylose + NADP+ <=> D-Xylonolactone + NADPH + H+ (R01430, EC 1.1.1.179). Catalysed by dihydrodiol dehydrogenase / D-xylose 1-dehydrogenase (NADP): 111640181.
Cob(I)alamin <=> Cobamide coenzyme. ATP + Cob(I)alamin <=> Triphosphate + Cobamide coenzyme (R01492, EC 2.5.1.17). Catalysed by cob(I)alamin adenosyltransferase: 111642538.
Deoxycytidine <=> dCMP. dCMP + H2O <=> Deoxycytidine + Orthophosphate (R01664, EC 3.1.3.5, 3.1.3.89). Catalysed by 5'-nucleotidase: Nt5b, 111624670, 111626654; 5'-deoxynucleotidase: 111619007; 5'-nucleotidase: 111632912, 111636044.
Butanoic acid <=> Butanoyl-CoA. ATP + Butanoic acid + CoA <=> AMP + Diphosphate + Butanoyl-CoA (R01176, EC 6.2.1.2). Catalysed by medium-chain acyl-CoA synthetase: 111628808, 111636577, 111641051.
Pyridoxal <=> Pyridoxamine. Pyridoxamine + H2O + Oxygen <=> Pyridoxal + Ammonia + Hydrogen peroxide (R01710, EC 1.4.3.5). Catalysed by pyridoxamine 5'-phosphate oxidase: 111627705.
Pyridoxal <=> Pyridoxine. Pyridoxine + Oxygen <=> Pyridoxal + Hydrogen peroxide (R01711, EC 1.4.3.5). Catalysed by pyridoxamine 5'-phosphate oxidase: 111627705.
(R)-S-Lactoylglutathione <=> (R)-Lactate. (R)-S-Lactoylglutathione + H2O <=> Glutathione + (R)-Lactate (R01736, EC 3.1.2.6). Catalysed by hydroxyacylglutathione hydrolase: tzn (111625737).
Sedoheptulose <=> Sedoheptulose 7-phosphate. ATP + Sedoheptulose <=> ADP + Sedoheptulose 7-phosphate (R01844, EC 2.7.1.14). Catalysed by sedoheptulokinase: 111619019, 111619688.
D-Glucosamine <=> D-Glucosamine 6-phosphate. ATP + D-Glucosamine <=> ADP + D-Glucosamine 6-phosphate (R01961, EC 2.7.1.1). Catalysed by hexokinase: 111612375, 111620353, 111628066.
Imidazole-4-acetaldehyde <=> Imidazole-4-acetate. Imidazole-4-acetaldehyde + NAD+ + H2O <=> Imidazole-4-acetate + NADH + H+ (R04065, EC 1.2.1.3). Catalysed by aldehyde dehydrogenase (NAD+): 111617671, 111633513, Aldh, 111636980; aldehyde dehydrogenase family 9 member A1: 111642601; aldehyde dehydrogenase family 7 member A1: 111632173, 111632185.
N-Methylhistamine <=> Methylimidazole acetaldehyde. N-Methylhistamine + H2O + Oxygen <=> Methylimidazole acetaldehyde + Ammonia + Hydrogen peroxide (R04674, EC 1.4.3.4). Catalysed by monoamine oxidase: 111637088, 111637093, 111640034.
5alpha-Pregnane-3,20-dione <=> Progesterone. 5alpha-Pregnane-3,20-dione + NADP+ <=> Progesterone + NADPH + H+ (R02208, EC 1.3.1.22). Catalysed by 3-oxo-5-alpha-steroid 4-dehydrogenase 3 / polyprenol reductase: 111620265, 111627927.
Arachidonate <=> Phosphatidylcholine. Phosphatidylcholine + H2O <=> 1-Acyl-sn-glycero-3-phosphocholine + Arachidonate (R01317, EC 3.1.1.4). Catalysed by secretory phospholipase A2: 111613218, 111614225, 111614227, 111618372, 111628393, GXIVsPLA2, 111631570, 111632195, 111633937, 111633954, 111635953, 111635954, 111635965, 111637746, 111640561; cytosolic phospholipase A2: 111618634.
Prostaglandin D2 <=> Prostaglandin H2. Prostaglandin H2 <=> Prostaglandin D2 (R02266, EC 5.3.99.2). Catalysed by prostaglandin-H2 D-isomerase / glutathione transferase: 111638117.
Nicotinamide-beta-riboside <=> Nicotinamide. Nicotinamide-beta-riboside + Orthophosphate <=> Nicotinamide + alpha-D-Ribose 1-phosphate (R02294, EC 2.4.2.1). Catalysed by purine-nucleoside phosphorylase: 111615656.
Nicotinamide-beta-riboside <=> Nicotinamide D-ribonucleotide. Nicotinamide D-ribonucleotide + H2O <=> Nicotinamide-beta-riboside + Orthophosphate (R02323, EC 3.1.3.5). Catalysed by 5'-nucleotidase: Nt5b, 111624670, 111626654; 5'-nucleotidase: 111632912, 111636044.
Nicotinamide D-ribonucleotide <=> NAD+. NAD+ + H2O <=> AMP + Nicotinamide D-ribonucleotide (R00103, EC 3.6.1.9). Catalysed by ectonucleotide pyrophosphatase/phosphodiesterase family member 1/3: 111620566, 111635281.
Nicotinamide D-ribonucleotide <=> NAD+. ATP + Nicotinamide D-ribonucleotide <=> Diphosphate + NAD+ (R00137, EC 2.7.7.1, 2.7.7.18). Catalysed by nicotinamide mononucleotide adenylyltransferase: 111626506, 111639993.
Bilirubin <=> Biliverdin. Bilirubin + NAD+ <=> Biliverdin + NADH + H+ (R02391, EC 1.3.1.24). Catalysed by biliverdin reductase / flavin reductase: 111640897.
Bilirubin <=> Biliverdin. Bilirubin + NADP+ <=> Biliverdin + NADPH + H+ (R02393, EC 1.3.1.24). Catalysed by biliverdin reductase / flavin reductase: 111640897.
Cysteamine <=> Hypotaurine. Cysteamine + Oxygen <=> Hypotaurine (R02467, EC 1.13.11.19). Catalysed by cysteamine dioxygenase: 111620740.
Deoxycytidine <=> Deoxyuridine. Deoxycytidine + H2O <=> Deoxyuridine + Ammonia (R02485, EC 3.5.4.5). Catalysed by cytidine deaminase: 111630518.
Deoxyuridine <=> dUMP. ATP + Deoxyuridine <=> ADP + dUMP (R02099, EC 2.7.1.21). Catalysed by thymidine kinase: 111638830.
Deoxyuridine <=> dUMP. dUMP + H2O <=> Deoxyuridine + Orthophosphate (R02102, EC 3.1.3.5, 3.1.3.89). Catalysed by 5'-nucleotidase: Nt5b, 111624670, 111626654; 5'-deoxynucleotidase: 111619007; 5'-nucleotidase: 111632912, 111636044.
Deoxyuridine <=> Uracil. Deoxyuridine + Orthophosphate <=> Uracil + 2-Deoxy-D-ribose 1-phosphate (R02484, EC 2.4.2.3, 2.4.2.4, 2.4.2.1). Catalysed by uridine phosphorylase: 111640748, 111640750, 111640751; thymidine phosphorylase: 111639552; purine-nucleoside phosphorylase: 111615656.
(R)-Lactaldehyde <=> Methylglyoxal. (R)-Lactaldehyde + NAD+ <=> Methylglyoxal + NADH + H+ (R02527, EC 1.1.1.79). Catalysed by glyoxylate/hydroxypyruvate reductase: 111630189, 111634961, 111634963.
(R)-S-Lactoylglutathione <=> Methylglyoxal. (R)-S-Lactoylglutathione <=> Glutathione + Methylglyoxal (R02530, EC 4.4.1.5). Catalysed by lactoylglutathione lyase: Glo1 (111634110).
Prostaglandin F2alpha <=> Prostaglandin E2. Prostaglandin F2alpha + NADP+ <=> Prostaglandin E2 + NADPH + H+ (R02581, EC 1.1.1.184, 1.1.1.189). Catalysed by carbonyl reductase 1: 111618019, 111618020, 111618039, 111618040.
Prostaglandin E2 <=> Prostaglandin H2. Prostaglandin H2 <=> Prostaglandin E2 (R02265, EC 5.3.99.3). Catalysed by microsomal prostaglandin-E synthase 2: Su(P) (111636506); cytosolic prostaglandin-E synthase: p23 (111618033).
N-Trimethyl-2-aminoethylphosphonate <=> CMP-N-trimethyl-2-aminoethylphosphonate. CTP + N-Trimethyl-2-aminoethylphosphonate <=> Diphosphate + CMP-N-trimethyl-2-aminoethylphosphonate (R02590, EC 2.7.7.15). Catalysed by choline-phosphate cytidylyltransferase: 111613427, 111627088, 111627090.
CMP-N-trimethyl-2-aminoethylphosphonate <=> Diacylglyceryl-N-trimethyl-2-aminoethylphosphonate. CMP-N-trimethyl-2-aminoethylphosphonate + 1,2-Diacyl-sn-glycerol <=> CMP + Diacylglyceryl-N-trimethyl-2-aminoethylphosphonate (R04922, EC 2.7.8.2). Catalysed by choline/ethanolamine phosphotransferase: 111629693.
beta-D-Fructose 2,6-bisphosphate <=> beta-D-Fructose 6-phosphate. beta-D-Fructose 2,6-bisphosphate + H2O <=> beta-D-Fructose 6-phosphate + Orthophosphate (R02731, EC 3.1.3.46). Catalysed by fructose-2,6-bisphosphatase: 111615273.
beta-D-Fructose 6-phosphate <=> alpha-D-Glucose 6-phosphate. alpha-D-Glucose 6-phosphate <=> beta-D-Fructose 6-phosphate (R02740, EC 5.3.1.9). Catalysed by glucose-6-phosphate isomerase: Pgi.
2-Deoxy-D-ribose 1-phosphate <=> 2-Deoxy-D-ribose 5-phosphate (R02749, EC 5.4.2.7). Catalysed by phosphoglucomutase / phosphopentomutase: Pgm2a.
2-Deoxy-D-ribose 5-phosphate <=> D-Glyceraldehyde 3-phosphate. 2-Deoxy-D-ribose 5-phosphate <=> D-Glyceraldehyde 3-phosphate + Acetaldehyde (R01066, EC 4.1.2.4). Catalysed by deoxyribose-phosphate aldolase: 111630493.
2-Deoxy-D-ribose 5-phosphate <=> Deoxyribose. 2-Deoxy-D-ribose 5-phosphate + ADP <=> Deoxyribose + ATP (R02750, EC 2.7.1.15). Catalysed by ribokinase: 111624489, 111624500.
3-Oxoacyl-[acyl-carrier protein] <=> (3R)-3-Hydroxyacyl-[acyl-carrier protein]. (3R)-3-Hydroxyacyl-[acyl-carrier protein] + NADP+ <=> 3-Oxoacyl-[acyl-carrier protein] + NADPH + H+ (R02767, EC 1.1.1.-). Catalysed by carbonyl reductase 4 / 3-oxoacyl-[acyl-carrier protein] reductase beta subunit: 111618557.
(3R)-3-Hydroxyacyl-[acyl-carrier protein] <=> trans-2,3-Dehydroacyl-[acyl-carrier protein]. (3R)-3-Hydroxyacyl-[acyl-carrier protein] <=> trans-2,3-Dehydroacyl-[acyl-carrier protein] + H2O (R10208, EC 4.2.1.-). Catalysed by 3-hydroxyacyl-thioester dehydratase, animal type: 111622782.
P1,P4-Bis(5'-xanthosyl) tetraphosphate <=> XTP. P1,P4-Bis(5'-xanthosyl) tetraphosphate + H2O <=> XTP + Xanthosine 5'-phosphate (R02805, EC 3.6.1.17). Catalysed by bis(5'-nucleosidyl)-tetraphosphatase: 111616147, 111622491.
XTP <=> Xanthosine 5'-phosphate. XTP + H2O <=> Xanthosine 5'-phosphate + Diphosphate (R02720, EC 3.6.1.66). Catalysed by XTP/dITP diphosphohydrolase: 111617751.
5-Hydroxyindoleacetaldehyde <=> Serotonin. Serotonin + H2O + Oxygen <=> 5-Hydroxyindoleacetaldehyde + Ammonia + Hydrogen peroxide (R02908, EC 1.4.3.4). Catalysed by monoamine oxidase: 111637088, 111637093, 111640034.
Pantetheine <=> Pantetheine 4'-phosphate. ATP + Pantetheine <=> ADP + Pantetheine 4'-phosphate (R02971, EC 2.7.1.33). Catalysed by type II pantothenate kinase: fbl, 111632031.
Pantetheine <=> Pantothenate. Pantetheine + H2O <=> Pantothenate + Cysteamine (R02973, EC 3.5.1.92). Catalysed by pantetheine hydrolase: 111631959, 111631967, 111632207.
Leukotriene A4 <=> 5(S)-HPETE. 5(S)-HPETE <=> Leukotriene A4 + H2O (R03058, EC 1.13.11.34). Catalysed by arachidonate 5-lipoxygenase: 111636555, 111636558.
5(S)-HPETE <=> Arachidonate. Arachidonate + Oxygen <=> 5(S)-HPETE (R01595, EC 1.13.11.34). Catalysed by arachidonate 5-lipoxygenase: 111636555, 111636558.
5(S)-HPETE <=> 5(S)-HETE. 2 Glutathione + 5(S)-HPETE <=> Glutathione disulfide + 5(S)-HETE + H2O (R07034, EC 1.11.1.12). Catalysed by phospholipid-hydroperoxide glutathione peroxidase: Gtpx, 111620011, 111620045.
4-Trimethylammoniobutanal <=> 4-Trimethylammoniobutanoate. 4-Trimethylammoniobutanal + NAD+ + H2O <=> 4-Trimethylammoniobutanoate + NADH + H+ (R03283, EC 1.2.1.3, 1.2.1.47). Catalysed by aldehyde dehydrogenase (NAD+): 111617671, 111633513, Aldh, 111636980; aldehyde dehydrogenase family 9 member A1: 111642601; aldehyde dehydrogenase family 7 member A1: 111632173, 111632185.
4-Trimethylammoniobutanoate <=> Carnitine. 4-Trimethylammoniobutanoate + 2-Oxoglutarate + Oxygen <=> Carnitine + Succinate + CO2 (R02397, EC 1.14.11.1). Catalysed by gamma-butyrobetaine dioxygenase: 111633481.
Pseudouridine <=> Pseudouridine 5'-phosphate. ATP + Pseudouridine <=> ADP + Pseudouridine 5'-phosphate (R03315, EC 2.7.1.83). Catalysed by pseudouridylate synthase / pseudouridine kinase: 111626832.
Procollagen 5-hydroxy-L-lysine <=> 5-(D-Galactosyloxy)-L-lysine-procollagen. UDP-alpha-D-galactose + Procollagen 5-hydroxy-L-lysine <=> UDP + 5-(D-Galactosyloxy)-L-lysine-procollagen (R03380, EC 2.4.1.50). Catalysed by collagen beta-1,O-galactosyltransferase: 111621025, 111630854.
L-Hydroxylysine <=> 5-Phosphooxy-L-lysine. GTP + L-Hydroxylysine <=> GDP + 5-Phosphooxy-L-lysine (R03378, EC 2.7.1.81). Catalysed by hydroxylysine kinase: 111630790.
1-(1-Alkenyl)-sn-glycero-3-phosphoethanolamine <=> sn-Glycero-3-phosphoethanolamine. 1-(1-Alkenyl)-sn-glycero-3-phosphoethanolamine + H2O <=> Aldehyde + sn-Glycero-3-phosphoethanolamine (R03415, EC 3.3.2.2). Catalysed by alkenylglycerophosphocholine hydrolase: 111619288, 111627606, 111627620.
1D-myo-Inositol 3,4,5,6-tetrakisphosphate <=> 1D-myo-Inositol 1,3,4,5,6-pentakisphosphate. ATP + 1D-myo-Inositol 3,4,5,6-tetrakisphosphate <=> ADP + 1D-myo-Inositol 1,3,4,5,6-pentakisphosphate (R03479, EC 2.7.1.134). Catalysed by inositol-1,3,4-trisphosphate 5/6-kinase / inositol-tetrakisphosphate 1-kinase: 111635823.
Phylloquinone <=> Vitamin K1 epoxide. Phylloquinone + Oxidized dithiothreitol + H2O <=> Vitamin K1 epoxide + Dithiothreitol (R03511, EC 1.17.4.4). Catalysed by vitamin-K-epoxide reductase (warfarin-sensitive): Vkor (111629235).
Vitamin K1 epoxide <=> Phylloquinol. Gla protein + Vitamin K1 epoxide + H2O <=> Gla protein precursor + Phylloquinol + CO2 + Oxygen (R05144, EC 4.1.1.90). Catalysed by vitamin K-dependent gamma-carboxylase: 111628100.
2-Hydroxyglutarate <=> 2-Oxoglutarate. 2-Hydroxyglutarate + FAD <=> 2-Oxoglutarate + FADH2 (R03534, EC 1.1.99.2). Catalysed by 2-hydroxyglutarate dehydrogenase: 111642015, 111642314.
Carbamate <=> Carbamoyl phosphate. ATP + Carbamate <=> ADP + Carbamoyl phosphate (R01395, EC 6.3.5.5). Catalysed by carbamoyl-phosphate synthase / aspartate carbamoyltransferase / dihydroorotase: rudimentary.
L-Selenocysteine <=> L-Alanine + Hydrogen selenide. L-Selenocysteine + Reduced acceptor <=> Hydrogen selenide + L-Alanine + Acceptor (R03599, EC 4.4.1.16). Catalysed by selenocysteine lyase: 111625563.
Hydrogen selenide <=> Selenophosphoric acid. ATP + Hydrogen selenide + H2O <=> AMP + Selenophosphoric acid + Orthophosphate (R03595, EC 2.7.9.3). Catalysed by selenide, water dikinase: Sps1 (111629768).
Selenophosphoric acid <=> L-Selenocysteinyl-tRNA(Sec). O-Phosphoseryl-tRNA(Sec) + Selenophosphoric acid + H2O <=> L-Selenocysteinyl-tRNA(Sec) + 2 Orthophosphate (R08224, EC 2.9.1.2). Catalysed by O-phospho-L-seryl-tRNASec:L-selenocysteinyl-tRNA synthase: 111630826.
Linoleate <=> Phosphatidylcholine. Phosphatidylcholine + H2O <=> 1-Acyl-sn-glycero-3-phosphocholine + Linoleate (R07064, EC 3.1.1.4). Catalysed by secretory phospholipase A2: 111613218, 111614225, 111614227, 111618372, 111628393, GXIVsPLA2, 111631570, 111632195, 111633937, 111633954, 111635953, 111635954, 111635965, 111637746, 111640561; cytosolic phospholipase A2: 111618634.
Glutaminyl-tRNA <=> L-Glutamine. ATP + L-Glutamine + tRNA(Gln) <=> AMP + Diphosphate + Glutaminyl-tRNA (R03652, EC 6.1.1.18). Catalysed by glutaminyl-tRNA synthetase: GlnRS (111629228).
5,6-Dihydroxyindole <=> Indole-5,6-quinone. 2 5,6-Dihydroxyindole + Oxygen <=> 2 Indole-5,6-quinone + 2 H2O (R04884, EC 1.14.18.1). Catalysed by tyrosinase: 111641656.
2-Dehydro-3-deoxy-L-fuconate <=> L-Fuconate. L-Fuconate <=> 2-Dehydro-3-deoxy-L-fuconate + H2O (R03688, EC 4.2.1.68). Catalysed by L-fuconate dehydratase: 111638707.
Aminoacetone <=> Methylglyoxal. Aminoacetone + H2O + Oxygen <=> Methylglyoxal + Ammonia + Hydrogen peroxide (R02529, EC 1.4.3.4). Catalysed by monoamine oxidase: 111637088, 111637093, 111640034.
Tryparedoxin <=> Tryparedoxin disulfide. 2'-Deoxyribonucleoside diphosphate + Tryparedoxin disulfide + H2O <=> Ribonucleoside diphosphate + Tryparedoxin (R08363, EC 1.17.4.1). Catalysed by ribonucleoside-diphosphate reductase subunit M1: 111623540, 111639177; ribonucleoside-diphosphate reductase subunit M2: RnrS.
Protein lysine <=> Protein N6-methyl-L-lysine. Protein lysine + S-Adenosyl-L-methionine <=> Protein N6-methyl-L-lysine + S-Adenosyl-L-homocysteine (R03875, EC 2.1.1.354, 2.1.1.355, 2.1.1.357, 2.1.1.359, 2.1.1.360, 2.1.1.361, 2.1.1.367, 2.1.1.60). Catalysed by [histone H3]-lysine9 N-methyltransferase (ecotropic virus integration site 1 protein): 111618434; [histone H3]-lysine4 N-trimethyltransferase ASH1L: ash1 (111619589); [histone H3]-lysine9 N-trimethyltransferase SUV39H: 111614908; [histone H3]-lysine4 N-trimethyltransferase SETD1: Set1 (111630385); [histone H3]-lysine36 N-trimethyltransferase: Set2 (111621622); [histone H3]-lysine36 N-dimethyltransferase NSD2: NSD (111627320); [histone H3]-lysine79 N-trimethyltransferase: 111629121, 111630420, 111639298; [histone H4]-lysine20 N-methyltransferase SETD8: Set8 (111636826); [histone H3]-lysine36 N-dimethyltransferase SETMAR: 111613879, 111614544, 111616425, 111618607, 111619533, 111620057, 111622244, 111623083, 111625811, 111627944, 111628567, 111628946, 111629027, 111629083, 111630464, 111630476, 111630700, 111631559, 111631625, 111632429, 111633884, 111634315, 111634447, 111634471, 111635182, 111636068, 111636583, 111636687, 111636688, 111636896, 111637009, 111637058, 111639651, 111640097; calmodulin-lysine N-methyltransferase: 111639601; [histone H3]-lysine4 N-trimethyltransferase PRDM7/9: 111637752.
Protein N6-methyl-L-lysine <=> Protein N6,N6-dimethyl-L-lysine. S-Adenosyl-L-methionine + Protein N6-methyl-L-lysine <=> S-Adenosyl-L-homocysteine + Protein N6,N6-dimethyl-L-lysine (R04866, EC 2.1.1.354, 2.1.1.355, 2.1.1.357, 2.1.1.359, 2.1.1.360, 2.1.1.362, 2.1.1.60). Catalysed by [histone H3]-lysine4 N-trimethyltransferase ASH1L: ash1; [histone H3]-lysine9 N-trimethyltransferase SUV39H: 111614908; [histone H3]-lysine4 N-trimethyltransferase SETD1: Set1; [histone H3]-lysine36 N-trimethyltransferase: Set2; [histone H3]-lysine36 N-dimethyltransferase NSD2: NSD; [histone H3]-lysine79 N-trimethyltransferase: 111629121, 111630420, 111639298; [histone H4]-N-methyl-L-lysine20 N-methyltransferase: Hmt4-20 (111636078); [histone H3]-lysine36 N-dimethyltransferase SETMAR: 111613879, 111614544, 111616425, 111618607, 111619533, 111620057, 111622244, 111623083, 111625811, 111627944, 111628567, 111628946, 111629027, 111629083, 111630464, 111630476, 111630700, 111631559, 111631625, 111632429, 111633884, 111634315, 111634447, 111634471, 111635182, 111636068, 111636583, 111636687, 111636688, 111636896, 111637009, 111637058, 111639651, 111640097; calmodulin-lysine N-methyltransferase: 111639601; [histone H3]-lysine4 N-trimethyltransferase PRDM7/9: 111637752.
Protein N6,N6-dimethyl-L-lysine <=> Protein N6,N6,N6-trimethyl-L-lysine. S-Adenosyl-L-methionine + Protein N6,N6-dimethyl-L-lysine <=> S-Adenosyl-L-homocysteine + Protein N6,N6,N6-trimethyl-L-lysine (R04867, EC 2.1.1.354, 2.1.1.355, 2.1.1.359, 2.1.1.360, 2.1.1.366, 2.1.1.60). Catalysed by [histone H3]-lysine4 N-trimethyltransferase ASH1L: ash1; [histone H3]-lysine9 N-trimethyltransferase SUV39H: 111614908; [histone H3]-N6,N6-dimethyl-lysine9 N-methyltransferase: 111615256, 111617813; [histone H3]-lysine4 N-trimethyltransferase SETD1: Set1; [histone H3]-lysine36 N-trimethyltransferase: Set2; [histone H3]-lysine36 N-dimethyltransferase NSD2: NSD; [histone H3]-lysine79 N-trimethyltransferase: 111629121, 111630420, 111639298; calmodulin-lysine N-methyltransferase: 111639601; [histone H3]-lysine4 N-trimethyltransferase PRDM7/9: 111637752.
Glutaminyl-tRNA <=> L-Glutamyl-tRNA(Gln). Glutaminyl-tRNA + L-Glutamate + Orthophosphate + ADP <=> L-Glutamyl-tRNA(Gln) + L-Glutamine + ATP + H2O (R03905, EC 6.3.5.7). Catalysed by aspartyl-tRNA(Asn)/glutamyl-tRNA(Gln) amidotransferase subunit A: 111638936; aspartyl-tRNA(Asn)/glutamyl-tRNA(Gln) amidotransferase subunit B: GatB (111621364); aspartyl-tRNA(Asn)/glutamyl-tRNA(Gln) amidotransferase subunit C: GatC (111638067).
3-Hydroxyisovaleryl-CoA <=> 3-Methylcrotonyl-CoA. 3-Hydroxyisovaleryl-CoA <=> 3-Methylcrotonyl-CoA + H2O (R04137, EC 4.2.1.17). Catalysed by enoyl-CoA hydratase: 111620854; enoyl-CoA hydratase / long-chain 3-hydroxyacyl-CoA dehydrogenase: Mtpalpha.
2-Acyl-1-alkyl-sn-glycero-3-phosphate <=> 1-Alkyl-2-acylglycerol. 2-Acyl-1-alkyl-sn-glycero-3-phosphate + H2O <=> 1-Alkyl-2-acylglycerol + Orthophosphate (R04162, EC 3.1.3.4). Catalysed by phospholipid phosphatase: 111615420, 111622500, 111629799, 111630393, 111630408, 111630409.
Globoside <=> alpha-D-Galactosyl-(1->4)-beta-D-galactosyl-(1->4)-beta-D-glucosyl-(1<->1)-ceramide. alpha-D-Galactosyl-(1->4)-beta-D-galactosyl-(1->4)-beta-D-glucosyl-(1<->1)-ceramide + N-Acetyl-D-galactosamine <=> Globoside + H2O (R04184, EC 3.2.1.52). Catalysed by hexosaminidase: 111621946, 111637089, 111642255.
(2S,3S)-3-Hydroxy-2-methylbutanoyl-CoA <=> 2-Methylacetoacetyl-CoA. (2S,3S)-3-Hydroxy-2-methylbutanoyl-CoA + NAD+ <=> 2-Methylacetoacetyl-CoA + NADH + H+ (R04203, EC 1.1.1.178, 1.1.1.35). Catalysed by 3-hydroxyacyl-CoA dehydrogenase: 111633100; 3-hydroxyacyl-CoA dehydrogenase / 3-hydroxy-2-methylbutyryl-CoA dehydrogenase: scu (111628029), 111640538.
(2S,3S)-3-Hydroxy-2-methylbutanoyl-CoA <=> 2-Methylbut-2-enoyl-CoA. (2S,3S)-3-Hydroxy-2-methylbutanoyl-CoA <=> 2-Methylbut-2-enoyl-CoA + H2O (R04204, EC 4.2.1.17). Catalysed by enoyl-CoA hydratase: 111620854; enoyl-CoA hydratase / long-chain 3-hydroxyacyl-CoA dehydrogenase: Mtpalpha.

The pathway described above: Metabolic pathways - Centruroides sculpturatus (bark scorpion)
KEGG pathway cscu01100
